One subsystem of PJ (cumbof/muODE), a genome-scale metabolic model of an organism or community that the file does not name: 9 reactions and 1 gene.

- NADP + (R)-3-Hydroxyacyl-CoA <=> H+ + NADPH + 3-Oxoacyl-CoA in the cytosol. (3R)-3-Hydroxyacyl-CoA:NADP+ oxidoreductase (EC 1.1.1.36), encoded by CP102285_1_1983. KEGG R01779; MetaNetX MNXR107165.
- NAD + M_3_Hydroxybutyryl_CoA <=> 2 H+ + NADH + Acetoacetyl-CoA in the cytosol. 3_Hydroxybutyryl_CoA_reductase (EC 1.1.1.36), encoded by CP102285_1_1983.
- H+ + NADPH + Acetoacetyl-CoA => NADP + (R)-3-Hydroxybutanoyl-CoA in the cytosol. (R)-3-Hydroxybutanoyl-CoA:NADP+ oxidoreductase (EC 1.1.1.36), encoded by CP102285_1_1983. KEGG R01977; MetaNetX MNXR107256.
- 2 H+ + NADPH + Acetoacetyl-CoA => NADP + 3-Hydroxybutanoyl-CoA in the cytosol. (S)-3-Hydroxybutanoyl-CoA:NADP+ oxidoreductase (EC 1.1.1.36), encoded by CP102285_1_1983. KEGG R05576; MetaNetX MNXR109694.
- H+ + NADPH + 3-Oxodecanoyl-CoA <=> NADP + (R)-Hydroxydecanoyl-CoA in the cytosol. (3R)-3-Hydroxyacyl-CoA:NADP+ oxidoreductase (EC 1.1.1.36), encoded by CP102285_1_1983.
- H+ + NADPH + 3-Oxododecanoyl-CoA <=> NADP + (R)-3-Hydroxydodecanoyl-CoA in the cytosol. (R)-Hydroxyacyl-CoA:NADP oxidoreductase (EC 1.1.1.36), encoded by CP102285_1_1983.
- H+ + NADPH + 3-Oxotetradecanoyl-CoA <=> NADP + (R)-3-hydroxytetradecanoyl-coa in the cytosol. (3R)-3-Hydroxyacyl-CoA:NADP+ oxidoreductase (EC 1.1.1.36), encoded by CP102285_1_1983.
- H+ + NADPH + 3-Oxohexanoyl-CoA <=> NADP + (R)-Hydroxyhexanoyl-CoA in the cytosol. (3R)-3-Hydroxyacyl-CoA:NADP+ oxidoreductase (EC 1.1.1.36), encoded by CP102285_1_1983.
- H+ + NADPH + 3-Oxooctanoyl-CoA <=> NADP + (R)-Hydroxyoctanoyl-CoA in the cytosol. (3R)-3-Hydroxyacyl-CoA:NADP+ oxidoreductase (EC 1.1.1.36), encoded by CP102285_1_1983.

Subsystem: polyhydroxybutanoate biosynthesis